Propionibacterium avidum 44067 (epalanques/MSBHH): Arginine and Proline Metabolism
Organism: Cutibacterium avidum 44067
22 reactions and 21 genes.

1. 1-Pyrroline-4-hydroxy-2-carboxylate aminohydrolase (decyclizing) (1P4H2CBXLAH), EC 3.5.4.22
   H2O + H+ + 1-Pyrroline-4-hydroxy-2-carboxylate ⇌ Ammonium + 2,5-Dioxopentanoate  (cytosol)
   Genes: g.30858.CDS.594

2. acetylornithine transaminase (ACOTA), EC 2.6.1.11
   N(2)-acetyl-L-ornithine + 2-Oxoglutarate ⇌ L-glutamate(1-) + 2-acetamido-5-oxopentanoate  (cytosol)
   Genes: 1170318.3.peg.890

3. glutamate 5-kinase (GLU5K), EC 2.7.2.11
   ATP + L-glutamate(1-) → ADP + L-Glutamate 5-phosphate  (cytosol)
   Genes: 1170318.3.peg.1378

4. Glutamate-5-semialdehyde dehydrogenase, reversible (G5SDr), EC 1.2.1.41
   H+ + NADPH + L-Glutamate 5-phosphate ⇌ NADP+ + phosphate + L-Glutamate 5-semialdehyde  (cytosol)
   Genes: 1170318.3.peg.1377

5. ornithine transacetylase (ORNTAC), EC 2.3.1.35
   L-glutamate(1-) + N(2)-acetyl-L-ornithine ⇌ N-acetyl-L-glutamate(2-) + Ornithine  (cytosol)
   Genes: 1170318.3.peg.888

6. acetylglutamate kinase (ACGK), EC 2.7.2.8
   ATP + N-acetyl-L-glutamate(2-) → ADP + N-acetyl-L-gamma-glutamyl phosphate(3-)  (cytosol)
   Genes: 1170318.3.peg.889

7. putative succinylornthine synthesis (hypothetical reaction) (HYPSUCORNS)
   Succinate + Ornithine → H2O + N2-Succinyl-L-ornithine  (cytosol)

8. N-succinyl-L-ornithine transcarbamylase (SUCORNTC), EC 2.1.3.11
   Carbamoyl phosphate + N2-Succinyl-L-ornithine → phosphate + N-succinyl-L-citrulline  (cytosol)

9. N-succinyl-L-citrulline desuccinylase (spontaneous) (SUCCITRDSs)
   H2O + N-succinyl-L-citrulline → H+ + L-citrulline + Succinate  (cytosol)

10. allophanate hydrolase (ALPHNH), EC 3.5.1.54
   H2O + 3 H+ + Allophanate → 2 Ammonium + 2 CO2  (cytosol)
   Genes: g.30858.CDS.1082 and g.30858.CDS.1540

11. Arginine deiminase (ARGDA), EC 3.5.3.6
   H2O + L-argininium(1+) → Ammonium + L-citrulline  (cytosol)
   Genes: g.30858.CDS.540 or g.30858.CDS.1500 or g.30858.CDS.540 or g.30858.CDS.1500

12. Carbamate kinase (CBMKr), EC 2.7.2.2
   Ammonium + CO2 + ATP ⇌ 2 H+ + ADP + Carbamoyl phosphate  (cytosol)
   Genes: g.30858.CDS.825 or g.30858.CDS.1435

13. N-acetylornithine carbamoyltransferase (ACOCT), EC 2.1.3.9
   Carbamoyl phosphate + N(2)-acetyl-L-ornithine → phosphate + N-Acetyl-L-citrulline  (cytosol)
   Genes: 1170318.3.peg.1604 or 1170318.3.peg.93

14. 2-dehydro-3-deoxy-phosphogluconate aldolase (DDPGA), EC 4.1.2.14
   4-hydroxy-2-oxoglutarate(2-) ⇌ pyruvate + glyoxylate  (cytosol)
   Genes: ((g.30858.CDS.1196 or g.30858.CDS.764) and (g.30858.CDS.1196 or g.30858.CDS.764)) or g.30858.CDS.764 or g.30858.CDS.1196

15. gamma-glutamyl-gamma aminobutyric acid dehydrogenase (GGGABADr), EC 1.2.1.-
   H2O + NADP+ + gamma-glutamyl-gamma-butyraldehyde ⇌ 2 H+ + NADPH + gamma-glutamyl-gamma aminobutyric acid  (cytosol)
   Genes: g.30858.CDS.1911

16. Gamma-glutamyl-gamma aminobutyric acid dehydrogenase, NAD (GGGABARr), EC 1.2.1.-
   H2O + NAD+ + gamma-glutamyl-gamma-butyraldehyde ⇌ 2 H+ + NADH + gamma-glutamyl-gamma aminobutyric acid  (cytosol)
   Genes: g.30858.CDS.1911

17. methylthioadenosine nucleosidase (MTAN), EC 3.2.2.16
   H2O + 5-Methylthioadenosine → Adenine + 5-Methylthio-D-ribose  (cytosol)
   Genes: g.30858.CDS.1069 and g.30858.CDS.1069

18. L-ProlineNADP+ 5-oxidoreductase (P5CRyr), EC 1.5.1.2
   NADP+ + L-proline ⇌ 2 H+ + NADPH + 1-Pyrroline-5-carboxylate  (cytosol)
   Genes: 1170318.3.peg.1839

19. L-ProlineNAD+ 5-oxidoreductase (PRO1x), EC 1.5.1.2
   NAD+ + L-proline → 2 H+ + NADH + 1-Pyrroline-5-carboxylate  (cytosol)
   Genes: g.30858.CDS.1283

20. Proline dehydrogenase (PROD2), EC 1.5.99.8
   FAD + L-proline → H+ + 1-Pyrroline-5-carboxylate + FADH2  (cytosol)
   Genes: g.30858.CDS.1273

21. Proline dehydrogenase (trans-4-Hydroxy-L-proline) (PROD3), EC 1.5.99.8
   FAD + trans-4-hydroxy-L-proline ⇌ H+ + FADH2 + L-1-Pyrroline-3-hydroxy-5-carboxylate  (cytosol)
   Genes: g.30858.CDS.1273

22. Succinylarginine dihydrolase (SADH), EC 2.6.1.69
   2 H2O + 2 H+ + N2-Succinyl-L-arginine → 2 Ammonium + CO2 + N2-Succinyl-L-ornithine  (cytosol)
   Genes: g.30858.CDS.1500 or g.30858.CDS.540

Genes: g.30858.CDS.594, 1170318.3.peg.889, 1170318.3.peg.1604, 1170318.3.peg.93, 1170318.3.peg.890, g.30858.CDS.1082, g.30858.CDS.1540, g.30858.CDS.540, g.30858.CDS.1500, g.30858.CDS.825, g.30858.CDS.1435, g.30858.CDS.1196, g.30858.CDS.764, 1170318.3.peg.1377, g.30858.CDS.1911, 1170318.3.peg.1378, g.30858.CDS.1069, 1170318.3.peg.888, 1170318.3.peg.1839, g.30858.CDS.1283, g.30858.CDS.1273